Transport, vacuolar membrane in Yarrowia lipolytica
Subsystem of Genome-scale model of Yarrowia lipolytica W29 (yhong075-sketch/iyali26_gem), a genome-scale metabolic model of Yarrowia lipolytica. It holds 7 reactions.

- H2O [cytoplasm] <-> H2O [vacuolar membrane]. H2O transport, cytoplasm-vacuolar membrane, no gene assigned. Rhea 29667, 29668; MetaNetX MNXR98641.
- phosphate [cytoplasm] <-> phosphate [vacuolar membrane]. phosphate transport, cytoplasm-vacuolar membrane, no gene assigned. Rhea 32823, 32824; MetaNetX MNXR146072.
- H+_p+1 [cytoplasm] <-> H+_p+1 [vacuolar membrane]. H+ transport, cytoplasm-vacuolar membrane, no gene assigned. MetaNetX MNXR02.
- ATP [cytoplasm] <-> ATP [vacuolar membrane]. ATP transport, cytoplasm-vacuolar membrane, no gene assigned. Rhea 75687, 75688; MetaNetX MNXR96140.
- ADP [cytoplasm] <-> ADP [vacuolar membrane]. ADP transport, cytoplasm-vacuolar membrane, no gene assigned. Rhea 75783, 75784; MetaNetX MNXR95484.
- CO2 [cytoplasm] <-> CO2 [vacuolar membrane]. carbon dioxide transport, cytoplasm-vacuolar membrane, no gene assigned. Rhea 74891, 74892; MetaNetX MNXR96810.
- 1-phosphatidyl-1D-myo-inositol 3,5-bisphosphate [vacuolar membrane] <-> 1-phosphatidyl-1D-myo-inositol 3,5-bisphosphate [cytoplasm]. 1-phosphatidyl-1D-myo-inositol 3,5-bisphosphate transport, vacuolar membrane-cytoplasm, no gene assigned.